# Polyketide sugar unit biosynthesis - Labrenzia sp. PHM005
KEGG pathway labp00523
Organism: Labrenzia sp. PHM005 (Prokaryotes > Bacteria > Alphaproteobacteria > Labrenzia)
Genes are placed on KEGG's reference pathway by orthology. The organism may not use every step.
Class: Metabolism > Metabolism of terpenoids and polyketides

dTDP-L-Rha biosynthesis, Glc-1P => dTDP-L-Rha (module M00793, complete in this genome)
1. D-Glucose 1-phosphate => dTDP-glucose. dTTP + D-Glucose 1-phosphate <=> Diphosphate + dTDP-glucose (R02328, EC 2.7.7.24). Catalysed by glucose-1-phosphate thymidylyltransferase: rfbA (FJ695_03115).
2. dTDP-glucose => dTDP-4-oxo-6-deoxy-D-glucose. dTDP-glucose <=> dTDP-4-oxo-6-deoxy-D-glucose + H2O (R06513, EC 4.2.1.46). Catalysed by dTDP-glucose 4,6-dehydratase: rfbB (FJ695_03110).
3. dTDP-4-oxo-6-deoxy-D-glucose <=> dTDP-4-dehydro-beta-L-rhamnose (R06514, EC 5.1.3.13). Catalysed by dTDP-4-dehydrorhamnose 3,5-epimerase: rfbC (FJ695_03125).
4. dTDP-4-dehydro-beta-L-rhamnose => dTDP-L-rhamnose. dTDP-L-rhamnose + NADP+ <=> dTDP-4-dehydro-beta-L-rhamnose + NADPH + H+ (R02777, EC 1.1.1.133). Catalysed by dTDP-4-dehydrorhamnose reductase: rfbD (FJ695_03120).

Modules complete in this genome
dTDP-L-Rha biosynthesis, Glc-1P => dTDP-L-Rha (M00793)
